Cylindrospermopsis_SEED_model (TZhang-ui/cyanobacteria-thermal-boundaries): Taurine and hypotaurine metabolism
Organism: an organism or community that the file does not name
3 reactions and 4 genes.
The model file names no subsystems; reactions are grouped by the subsystem or pathway that their identifiers have in BiGG, VMH, KEGG or MetaCyc, so a group may be only a fragment of its pathway.

reaction | equation | compartment | EC | gene rule | PMID
rxn01231_c0: 3 Sulfo L alanine carboxy lyase taurine forming | H+ + L-Cysteate ⇌ CO2 + Taurine | cytosol_0 | 4.1.1.-, 4.1.1.15, 4.1.1.29 | HGD76_16665 | -
rxn14301_c0: L-arginine:taurine amidinotransferase | L-Arginine + Taurine ⇌ Ornithine + Taurocyamine | cytosol_0 | 2.1.4.1 | HGD76_16505 or HGD76_22735 | -
rxn00225_c0: ATP:acetate phosphotransferase | ATP + Acetate ⇌ ADP + Acetylphosphate | cytosol_0 | 2.7.2.1, 2.7.2.15 | HGD76_11785 | -

Genes: HGD76_16665, HGD76_11785, HGD76_16505, HGD76_22735